Terpenoid backbone biosynthesis - Sphingomonas sp. FARSPH
KEGG pathway sphf00900
Organism: Sphingomonas sp. FARSPH (Prokaryotes > Bacteria > Alphaproteobacteria > Sphingomonas)
Projected from a reference pathway through KEGG orthologs, so not all of it need apply to this organism.
Class: Metabolism > Metabolism of terpenoids and polyketides

C5 isoprenoid biosynthesis, non-mevalonate pathway (module M00096, partly present)
1) D-Glyceraldehyde 3-phosphate + Pyruvate <=> 1-Deoxy-D-xylulose 5-phosphate. Pyruvate + D-Glyceraldehyde 3-phosphate <=> 1-Deoxy-D-xylulose 5-phosphate + CO2 (R05636, EC 2.2.1.7). Catalysed by 1-deoxy-D-xylulose-5-phosphate synthase: DM480_00395.
2) 1-Deoxy-D-xylulose 5-phosphate => 2-C-Methyl-D-erythritol 4-phosphate. 2-C-Methyl-D-erythritol 4-phosphate + NADP+ <=> 1-Deoxy-D-xylulose 5-phosphate + NADPH + H+ (R05688, EC 1.1.1.267). Catalysed by 1-deoxy-D-xylulose-5-phosphate reductoisomerase: DM480_13785.
3) 2-C-Methyl-D-erythritol 4-phosphate => 4-(Cytidine 5'-diphospho)-2-C-methyl-D-erythritol. 2-C-Methyl-D-erythritol 4-phosphate + CTP <=> 4-(Cytidine 5'-diphospho)-2-C-methyl-D-erythritol + Diphosphate (R05633, EC 2.7.7.60). Catalysed by 2-C-methyl-D-erythritol 4-phosphate cytidylyltransferase / 2-C-methyl-D-erythritol 2,4-cyclodiphosphate synthase: ispDF (DM480_14595).
4) 4-(Cytidine 5'-diphospho)-2-C-methyl-D-erythritol => 2-Phospho-4-(cytidine 5'-diphospho)-2-C-methyl-D-erythritol. 4-(Cytidine 5'-diphospho)-2-C-methyl-D-erythritol + ATP <=> 2-Phospho-4-(cytidine 5'-diphospho)-2-C-methyl-D-erythritol + ADP (R05634, EC 2.7.1.148). Catalysed by 4-diphosphocytidyl-2-C-methyl-D-erythritol kinase: DM480_15025.
5) 2-Phospho-4-(cytidine 5'-diphospho)-2-C-methyl-D-erythritol => 2-C-Methyl-D-erythritol 2,4-cyclodiphosphate. 2-Phospho-4-(cytidine 5'-diphospho)-2-C-methyl-D-erythritol <=> 2-C-Methyl-D-erythritol 2,4-cyclodiphosphate + CMP (R05637, EC 4.6.1.12). Catalysed by 2-C-methyl-D-erythritol 4-phosphate cytidylyltransferase / 2-C-methyl-D-erythritol 2,4-cyclodiphosphate synthase: ispDF.
6) 2-C-Methyl-D-erythritol 2,4-cyclodiphosphate => 1-Hydroxy-2-methyl-2-butenyl 4-diphosphate. 2-C-Methyl-D-erythritol 2,4-cyclodiphosphate + 2 Reduced ferredoxin <=> 1-Hydroxy-2-methyl-2-butenyl 4-diphosphate + H2O + 2 Oxidized ferredoxin (R08689, EC 1.17.7.1). Catalysed by (E)-4-hydroxy-3-methylbut-2-enyl-diphosphate synthase: DM480_05105. Alternatively: 1-Hydroxy-2-methyl-2-butenyl 4-diphosphate + H2O + Oxidized flavodoxin <=> 2-C-Methyl-D-erythritol 2,4-cyclodiphosphate + Reduced flavodoxin (R10859, EC 1.17.7.3). Catalysed by (E)-4-hydroxy-3-methylbut-2-enyl-diphosphate synthase: DM480_05105.
7) 1-Hydroxy-2-methyl-2-butenyl 4-diphosphate => Isopentenyl diphosphate. 1-Hydroxy-2-methyl-2-butenyl 4-diphosphate + 2 Reduced ferredoxin + 2 H+ <=> Isopentenyl diphosphate + 2 Oxidized ferredoxin + H2O (R05884, EC 1.17.7.4). Catalysed by 4-hydroxy-3-methylbut-2-en-1-yl diphosphate reductase: DM480_03350.
8) Isopentenyl diphosphate <=> Dimethylallyl diphosphate. Reaction R01123. No gene is listed for this step.

C10-C20 isoprenoid biosynthesis, bacteria (module M00364, partly present)
1) Dimethylallyl diphosphate + Isopentenyl diphosphate => Geranyl diphosphate. Dimethylallyl diphosphate + Isopentenyl diphosphate <=> Diphosphate + Geranyl diphosphate (R01658, EC 2.5.1.1). Catalysed by farnesyl diphosphate synthase: DM480_09080.
2) Geranyl diphosphate + Isopentenyl diphosphate => trans,trans-Farnesyl diphosphate. Geranyl diphosphate + Isopentenyl diphosphate <=> Diphosphate + trans,trans-Farnesyl diphosphate (R02003, EC 2.5.1.10). Catalysed by farnesyl diphosphate synthase: DM480_09080.
3) trans,trans-Farnesyl diphosphate + Isopentenyl diphosphate => Geranylgeranyl diphosphate. Reaction R02061. No gene is listed for this step.

Further reactions
* Acetyl-CoA <=> Acetoacetyl-CoA. 2 Acetyl-CoA <=> CoA + Acetoacetyl-CoA (R00238, EC 2.3.1.16, 2.3.1.9). Catalysed by acetyl-CoA C-acetyltransferase: DM480_03820, DM480_13260, DM480_03235.
* 1-Hydroxy-2-methyl-2-butenyl 4-diphosphate => Dimethylallyl diphosphate. Dimethylallyl diphosphate + 2 Oxidized ferredoxin + H2O <=> 1-Hydroxy-2-methyl-2-butenyl 4-diphosphate + 2 Reduced ferredoxin + 2 H+ (R08210, EC 1.17.7.4). Catalysed by 4-hydroxy-3-methylbut-2-en-1-yl diphosphate reductase: DM480_03350.
* trans,trans-Farnesyl diphosphate => di-trans,poly-cis-Undecaprenyl diphosphate. trans,trans-Farnesyl diphosphate + 8 Isopentenyl diphosphate <=> di-trans,poly-cis-Undecaprenyl diphosphate + 8 Diphosphate (R06447, EC 2.5.1.31). Catalysed by undecaprenyl diphosphate synthase: DM480_13775.
* trans,trans-Farnesyl diphosphate => all-trans-Octaprenyl diphosphate. trans,trans-Farnesyl diphosphate + 5 Isopentenyl diphosphate <=> all-trans-Octaprenyl diphosphate + 5 Diphosphate (R09248, EC 2.5.1.90). Catalysed by octaprenyl-diphosphate synthase: DM480_09870.
